Transport in Rhizorhabdus wittichii RW1
Subsystem of KBase model GCF_000016765.1, a genome-scale metabolic model of Rhizorhabdus wittichii RW1. It holds 54 reactions and 51 genes.
The model file names no subsystems; reactions are grouped by the subsystem or pathway that their identifiers have in BiGG, VMH, KEGG or MetaCyc, so a group may be only a fragment of its pathway.

reaction | equation | compartment | EC | gene rule | PMID
rxn05561_c0: Transport of dicarboxylates, extracellular | H+ [extracellular space] + Fumarate [extracellular space] ⇌ H+ [cytosol] + Fumarate [cytosol] | several | 2.A.56.-.- | SWIT_RS14595 | -
rxn05654_c0: Transport of succinate, extracellular | Succinate [extracellular space] + H+ [extracellular space] ⇌ Succinate [cytosol] + H+ [cytosol] | several | 2.A.56.-.- | SWIT_RS14595 | -
rxn10344_c0: Lead (Pb+2) ABC transporter | H2O [cytosol] + ATP [cytosol] + Pb [cytosol] → ADP [cytosol] + Phosphate [cytosol] + H+ [cytosol] + Pb [extracellular space] | several | - | SWIT_RS18965 | -
rxn05542_c0: oligopeptide-transporting ATPase | H2O [cytosol] + ATP [cytosol] + L-alanylglycine [extracellular space] → ADP [cytosol] + Phosphate [cytosol] + H+ [cytosol] + L-alanylglycine [cytosol] | several | 3.6.3.23, 3.A.1.5.- | SWIT_RS19095 or SWIT_RS26270 or (SWIT_RS19475 and SWIT_RS26560 and SWIT_RS19470) | -
rxn05545_c0: Dipeptide transport via ABC system (ala-thr) | H2O [cytosol] + ATP [cytosol] + ala-L-Thr-L [extracellular space] → ADP [cytosol] + Phosphate [cytosol] + H+ [cytosol] + ala-L-Thr-L [cytosol] | several | 3.A.1.5.- | SWIT_RS19095 or SWIT_RS26270 or (SWIT_RS19470 and SWIT_RS26560 and SWIT_RS19475) | -
rxn11268_c0: phosphate ABC transporter permease protein | PPi [cytosol] + H+ [cytosol] → PPi [extracellular space] + H+ [extracellular space] | several | - | SWIT_RS18230 or SWIT_RS01370 | -
rxn05541_c0: Dipeptide transport via ABC system (ala-glu) | H2O [cytosol] + ATP [cytosol] + ala-L-glu-L [extracellular space] → ADP [cytosol] + Phosphate [cytosol] + H+ [cytosol] + ala-L-glu-L [cytosol] | several | 3.A.1.5.- | SWIT_RS19095 or SWIT_RS26270 or (SWIT_RS19470 and SWIT_RS26560 and SWIT_RS19475) | -
rxn05647_c0: salicin transport via PEP:Pyr PTS | Phosphoenolpyruvate [cytosol] + Salicin [extracellular space] ⇌ Pyruvate [cytosol] + Salicin-6P [cytosol] | several | - | SWIT_RS22755 | -
rxn05539_c0: oligopeptide-transporting ATPase | H2O [cytosol] + ATP [cytosol] + Cys-Gly [extracellular space] → ADP [cytosol] + Phosphate [cytosol] + H+ [cytosol] + Cys-Gly [cytosol] | several | 3.6.3.23, 3.A.1.5.- | SWIT_RS19095 or SWIT_RS26270 or (SWIT_RS19470 and SWIT_RS26560 and SWIT_RS19475) | -
rxn05466_c0: Ammonia transport via diffusion | NH3 [extracellular space] ⇌ NH3 [cytosol] | several | - | SWIT_RS09680 | -
rxn05585_c0: hexanesulfonate transport via ABC system | H2O [cytosol] + ATP [cytosol] + hexanesulfonate [extracellular space] → ADP [cytosol] + Phosphate [cytosol] + H+ [cytosol] + hexanesulfonate [cytosol] | several | - | SWIT_RS12715 and SWIT_RS12705 and SWIT_RS12720 | -
rxn12432_c0: transport of malonate [extraorganism-cytosol](secondary symport) | Malonate [extracellular space] + Na+ [extracellular space] ⇌ Malonate [cytosol] + Na+ [cytosol] | several | - | SWIT_RS21665 and SWIT_RS21670 | -
rxn05535_c0: oligopeptide-transporting ATPase | H2O [cytosol] + ATP [cytosol] + Gly-Met [extracellular space] → ADP [cytosol] + Phosphate [cytosol] + H+ [cytosol] + Gly-Met [cytosol] | several | 3.6.3.23, 3.A.1.5.- | SWIT_RS19095 or SWIT_RS26270 or (SWIT_RS19470 and SWIT_RS26560 and SWIT_RS19475) | -
rxn10113_c0: cytochrome oxidase bo3 (ubiquinol-8: 2.5 protons) | 0.5 O2 [cytosol] + 2.5 H+ [cytosol] + Ubiquinol-8 [cytosol] → H2O [cytosol] + 2.5 H+ [extracellular space] + Ubiquinone-8 [cytosol] | several | - | (SWIT_RS18885 and SWIT_RS02090 and SWIT_RS18880 and SWIT_RS02085) or SWIT_RS06650 or (SWIT_RS07065 and SWIT_RS07060) or (SWIT_RS18890 and SWIT_RS18895 and SWIT_RS17055) | -
rxn05211_c0: Transport of citrate, extracellular | H+ [extracellular space] + Citrate [extracellular space] ⇌ H+ [cytosol] + Citrate [cytosol] | several | 2.A.1.6.- | SWIT_RS17545 | -
rxn05533_c0: oligopeptide-transporting ATPase | H2O [cytosol] + ATP [cytosol] + ala-L-asp-L [extracellular space] → ADP [cytosol] + Phosphate [cytosol] + H+ [cytosol] + ala-L-asp-L [cytosol] | several | 3.6.3.23, 3.A.1.5.- | SWIT_RS19095 or SWIT_RS26270 or (SWIT_RS19470 and SWIT_RS26560 and SWIT_RS19475) | -
rxn12850_c0: Gly-Phe ABC transporters | H2O [cytosol] + ATP [cytosol] + Gly-Phe [extracellular space] → ADP [cytosol] + Phosphate [cytosol] + H+ [cytosol] + Gly-Phe [cytosol] | several | 3.A.1.5.- | SWIT_RS19095 or SWIT_RS26270 or (SWIT_RS19475 and SWIT_RS26560 and SWIT_RS19470) | -
rxn12848_c0: Gly-Cys ABC transporters | H2O [cytosol] + ATP [cytosol] + Gly-Cys [extracellular space] → ADP [cytosol] + Phosphate [cytosol] + H+ [cytosol] + Gly-Cys [cytosol] | several | 3.A.1.5.- | SWIT_RS19095 or SWIT_RS26270 or (SWIT_RS19470 and SWIT_RS26560 and SWIT_RS19475) | -
rxn05547_c0: oligopeptide-transporting ATPase | H2O [cytosol] + ATP [cytosol] + Gly-Gln [extracellular space] → ADP [cytosol] + Phosphate [cytosol] + H+ [cytosol] + Gly-Gln [cytosol] | several | 3.6.3.23, 3.A.1.5.- | SWIT_RS19095 or SWIT_RS26270 or (SWIT_RS19470 and SWIT_RS26560 and SWIT_RS19475) | -
rxn05515_c0: ATP phosphohydrolase (vitamin B12-importing) | H2O [cytosol] + ATP [cytosol] + Vitamin B12r [extracellular space] → ADP [cytosol] + Phosphate [cytosol] + H+ [cytosol] + Vitamin B12r [cytosol] | several | 3.6.3.33 | SWIT_RS01295 and SWIT_RS01285 and SWIT_RS01290 | -
rxn10537_c0: glycine reversible transport via sodium symport | Glycine [extracellular space] + Na+ [extracellular space] ⇌ Glycine [cytosol] + Na+ [cytosol] | several | - | SWIT_RS22370 | -
rxn05312_c0: Inorganic phosphate transporter | Phosphate [cytosol] + H+ [cytosol] → Phosphate [extracellular space] + H+ [extracellular space] | several | 2.A.20.-.- | SWIT_RS18230 or SWIT_RS01370 | -
rxn05315_c0: ZN2t4 | Zn2+ [cytosol] + H+ [extracellular space] + K+ [extracellular space] ⇌ Zn2+ [extracellular space] + H+ [cytosol] + K+ [cytosol] | several | - | SWIT_RS23555 and SWIT_RS07335 | -
rxn12851_c0: Gly-Try ABC transporters | H2O [cytosol] + ATP [cytosol] + Gly-Tyr [extracellular space] → ADP [cytosol] + Phosphate [cytosol] + H+ [cytosol] + Gly-Tyr [cytosol] | several | 3.A.1.5.- | SWIT_RS19095 or SWIT_RS26270 or (SWIT_RS19470 and SWIT_RS26560 and SWIT_RS19475) | -
rxn05209_c0: Proton sodium antiport | H+ [cytosol] + Na+ [extracellular space] ⇌ H+ [extracellular space] + Na+ [cytosol] | several | - | SWIT_RS09740 or (SWIT_RS26150 and SWIT_RS15990) or (SWIT_RS26150 and SWIT_RS15990) | -
rxn05572_c0: D-glucarate transport via proton symport, reversible | H+ [extracellular space] + D-Glucarate [extracellular space] ⇌ H+ [cytosol] + D-Glucarate [cytosol] | several | 2.A.3.1.- | SWIT_RS15335 | -
rxn10474_c0: cobalt transport in/out via permease (no H+) | Co2+ [cytosol] ⇌ Co2+ [extracellular space] | several | - | SWIT_RS14465 and SWIT_RS07585 | -
rxn10473_c0: chlorideion transport out via diffusion | Cl- [cytosol] ⇌ Cl- [extracellular space] | several | - | SWIT_RS15945 and SWIT_RS18900 and SWIT_RS24450 | -
rxn05493_c0: Transport of a-ketoglutarate, extracellular | 2-Oxoglutarate [extracellular space] + H+ [extracellular space] ⇌ 2-Oxoglutarate [cytosol] + H+ [cytosol] | several | 2.A.1.6.- | SWIT_RS23605 and SWIT_RS09410 | -
rxn05544_c0: oligopeptide-transporting ATPase | H2O [cytosol] + ATP [cytosol] + Ala-Leu [extracellular space] → ADP [cytosol] + Phosphate [cytosol] + H+ [cytosol] + Ala-Leu [cytosol] | several | 3.6.3.23, 3.A.1.5.- | SWIT_RS19095 or SWIT_RS26270 or (SWIT_RS19470 and SWIT_RS26560 and SWIT_RS19475) | -
rxn05517_c0: cadminum transport out via antiport | H+ [extracellular space] + K+ [extracellular space] + Cd2+ [cytosol] ⇌ H+ [cytosol] + K+ [cytosol] + Cd2+ [extracellular space] | several | - | SWIT_RS23555 and SWIT_RS07335 | -
rxn05599_c0: cysteate transport via ABC system | H2O [cytosol] + ATP [cytosol] + L-Cysteate [extracellular space] → ADP [cytosol] + Phosphate [cytosol] + H+ [cytosol] + L-Cysteate [cytosol] | several | - | SWIT_RS12715 and SWIT_RS12705 and SWIT_RS12720 | -
rxn05537_c0: oligopeptide-transporting ATPase | H2O [cytosol] + ATP [cytosol] + gly-asp-L [extracellular space] → ADP [cytosol] + Phosphate [cytosol] + H+ [cytosol] + gly-asp-L [cytosol] | several | 3.6.3.23 | SWIT_RS19095 or SWIT_RS26270 or (SWIT_RS19475 and SWIT_RS26560 and SWIT_RS19470) | -
rxn05627_c0: nitrate transport in via proton symport | H+ [extracellular space] + Nitrate [extracellular space] ⇌ H+ [cytosol] + Nitrate [cytosol] | several | - | SWIT_RS08615 | -
rxn05620_c0: MOPS transport via ABC system | H2O [cytosol] + ATP [cytosol] + MOPS [extracellular space] → ADP [cytosol] + Phosphate [cytosol] + H+ [cytosol] + MOPS [cytosol] | several | - | SWIT_RS12715 and SWIT_RS12705 and SWIT_RS12720 | -
rxn05538_c0: Dipeptide transport via ABC system (gly-pro-L) | H2O [cytosol] + ATP [cytosol] + gly-pro-L [extracellular space] → ADP [cytosol] + Phosphate [cytosol] + H+ [cytosol] + gly-pro-L [cytosol] | several | 3.A.1.5.- | SWIT_RS19095 or SWIT_RS26270 or (SWIT_RS19475 and SWIT_RS26560 and SWIT_RS19470) | -
rxn05651_c0: sulfate transport in via proton symport | Sulfate [extracellular space] + H+ [extracellular space] ⇌ Sulfate [cytosol] + H+ [cytosol] | several | 2.A.53.-.- | SWIT_RS25015 | -
rxn10043_c0: cytochrome-c oxidase (H+/e- = 2) | 0.5 O2 [cytosol] + 6 H+ [cytosol] + 2 Cytochrome c2+ [cytosol] ⇌ H2O [cytosol] + 4 H+ [extracellular space] + 2 Cytochrome c3+ [cytosol] | several | 1.9.3.1 | SWIT_RS19590 and SWIT_RS19605 and SWIT_RS19585 | -
rxn12849_c0: Gly-Leu ABC transporters | H2O [cytosol] + ATP [cytosol] + Gly-Leu [extracellular space] → ADP [cytosol] + Phosphate [cytosol] + H+ [cytosol] + Gly-Leu [cytosol] | several | 3.A.1.5.- | SWIT_RS19095 or SWIT_RS26270 or (SWIT_RS19470 and SWIT_RS26560 and SWIT_RS19475) | -
rxn05468_c0: O2 transport via diffusion | O2 [extracellular space] ⇌ O2 [cytosol] | several | - | - | -
rxn05187_c0: Vitamin ABC transport | H2O [cytosol] + ATP [cytosol] + Vitamin B12 [extracellular space] → ADP [cytosol] + Phosphate [cytosol] + H+ [cytosol] + Vitamin B12 [cytosol] | several | - | SWIT_RS01290 and SWIT_RS01285 and SWIT_RS01295 | -
rxn05534_c0: Dipeptide transport via ABC system (gly-glu) | H2O [cytosol] + ATP [cytosol] + gly-glu-L [extracellular space] → ADP [cytosol] + Phosphate [cytosol] + H+ [cytosol] + gly-glu-L [cytosol] | several | - | SWIT_RS19095 or SWIT_RS26270 or (SWIT_RS19470 and SWIT_RS26560 and SWIT_RS19475) | -
rxn05540_c0: oligopeptide-transporting ATPase | H2O [cytosol] + ATP [cytosol] + Ala-Gln [extracellular space] → ADP [cytosol] + Phosphate [cytosol] + H+ [cytosol] + Ala-Gln [cytosol] | several | 3.6.3.23, 3.A.1.5.- | SWIT_RS19095 or SWIT_RS26270 or (SWIT_RS19470 and SWIT_RS26560 and SWIT_RS19475) | -
rxn05536_c0: Dipeptide transport via ABC system (met-ala) | H2O [cytosol] + ATP [cytosol] + met-L-ala-L [extracellular space] → ADP [cytosol] + Phosphate [cytosol] + H+ [cytosol] + met-L-ala-L [cytosol] | several | 3.A.1.5.- | SWIT_RS19095 or SWIT_RS26270 or (SWIT_RS19475 and SWIT_RS26560 and SWIT_RS19470) | -
rxn05546_c0: Dipeptide transport via ABC system (gly-asn) | H2O [cytosol] + ATP [cytosol] + gly-asn-L [extracellular space] → ADP [cytosol] + Phosphate [cytosol] + H+ [cytosol] + gly-asn-L [cytosol] | several | 3.A.1.5.- | SWIT_RS19095 or SWIT_RS26270 or (SWIT_RS19475 and SWIT_RS26560 and SWIT_RS19470) | -
rxn05543_c0: oligopeptide-transporting ATPase | H2O [cytosol] + ATP [cytosol] + Ala-His [extracellular space] → ADP [cytosol] + Phosphate [cytosol] + H+ [cytosol] + Ala-His [cytosol] | several | 3.6.3.23, 3.A.1.5.- | SWIT_RS19095 or SWIT_RS26270 or (SWIT_RS19470 and SWIT_RS26560 and SWIT_RS19475) | -
rxn05306_c0: PHEt6 | L-Phenylalanine [extracellular space] + H+ [extracellular space] ⇌ L-Phenylalanine [cytosol] + H+ [cytosol] | several | 2.A.3.1.- | SWIT_RS03485 | -
rxn05605_c0: Maltose permease MAL31 | H+ [extracellular space] + L-Malate [extracellular space] ⇌ H+ [cytosol] + L-Malate [cytosol] | several | 2.A.56.-.- | SWIT_RS14595 | -
rxn05467_c0: CO2 transporter via diffusion | CO2 [extracellular space] ⇌ CO2 [cytosol] | several | - | - | -
rxn12376_c0: transport of 4-hydroxybenzyl alcohol [extraorganism-cytosol](passive) | 4-Hydroxy-benzylalcohol [cytosol] → 4-Hydroxy-benzylalcohol [extracellular space] | several | - | - | -
rxn10481_c0: Copper transport via ABC system | H2O [cytosol] + ATP [cytosol] + Cu2+ [extracellular space] → ADP [cytosol] + Phosphate [cytosol] + Cu2+ [cytosol] + H+ [cytosol] | several | - | SWIT_RS09070 and SWIT_RS18965 | -
rxn05528_c0: Copper-transporting ATPase | H2O [cytosol] + ATP [cytosol] + Cu2+ [cytosol] → ADP [cytosol] + Phosphate [cytosol] + Cu2+ [extracellular space] + H+ [cytosol] | several | 3.6.3.-, 3.6.3.4, 3.A.3.-.- | SWIT_RS09070 and SWIT_RS18965 | -
rxn10571_c0: Mg2+-importing ATPase | H2O [cytosol] + ATP [cytosol] + Mg [extracellular space] → ADP [cytosol] + Phosphate [cytosol] + H+ [cytosol] + Mg [cytosol] | several | 3.6.3.2, 7.2.2.m | - | -
rxn05616_c0: magnesium transport in/out via permease (no H+) | Mg [cytosol] ⇌ Mg [extracellular space] | several | 1.A.35.-.- | SWIT_RS07585 and SWIT_RS14465 | -